KBase model GCF_001886815.1: Thiamine metabolism
Organism: Caldithrix abyssi DSM 13497
5 reactions and 1 gene.
The model file names no subsystems; reactions are grouped by the subsystem or pathway that their identifiers have in BiGG, VMH, KEGG or MetaCyc, so a group may be only a fragment of its pathway.

reaction | equation | compartment | EC | gene rule | PMID
ATP:thiamine diphosphotransferase | ATP + Thiamin <=> AMP + TPP + H+ | cytosol | 2.7.6.2 | Cabys_RS18530 | -
1-Deoxy-D-xylulose-5-phosphate pyruvate-lyase (carboxylating) | Pyruvate + H+ + Glyceraldehyde3-phosphate => CO2 + 1-deoxy-D-xylulose5-phosphate | cytosol | 2.2.1.7 | - | -
ATP:4-amino-2-methyl-5-phosphomethylpyrimidine phosphotransferase | ATP + H+ + 4-Amino-5-phosphomethyl-2-methylpyrimidine => ADP + 4-Amino-2-methyl-5-diphosphomethylpyrimidine | cytosol | 2.7.4.7 | - | -
2-methyl-4-amino-5-hydroxymethylpyrimidine-diphosphate:4-methyl-5-(2-phosphoethyl)-thiazole 2-methyl-4-aminopyridine-5-methenyltransferase | 4-Methyl-5--2-phosphoethyl-thiazole + 4-Amino-2-methyl-5-diphosphomethylpyrimidine => PPi + Thiamine phosphate | cytosol | 2.5.1.3 | - | -
ATP:thiamin-phosphate phosphotransferase | ATP + H+ + Thiamine phosphate => ADP + TPP | cytosol | 2.7.4.16 | - | -